AGORA2 Escherichia coli KTE57: Beta-alanine metabolism
Organism: Escherichia coli KTE57
8 reactions and 18 genes.

1. Aminobutyraldehyde Dehydrogenase (ABUTD), EC 1.2.1.-, 1.2.1.19, 1.2.1.3
   4-Aminobutanal + H2O + NAD+ -> 4-Aminobutanoate + 2 H+ + NADH  (cytosol)
   Genes: (WP_001540054.1 or WP_001075694.1 or WP_000115979.1 or WP_000153502.1) or A1SM_RS10050 or (A1SM_RS03250 or WP_000799949.1 or WP_001289157.1) or A1SM_RS10170

2. 4-Aminobutyraldehyde:nad[c]+ oxidoreductase (ABUTR), EC 1.2.1.3
   4-Aminobutanal + H2O + NADP+ <-> 4-Aminobutanoate + 2 H+ + NADPH  (cytosol)
   Genes: WP_000153502.1 or WP_000115979.1 or WP_001075694.1 or WP_001540054.1

3. Aspartate 1-Decarboxylase (ASP1DC), EC 4.1.1.11, 4.1.1.15
   L-aspartate + H+ -> beta-alanine + CO2  (cytosol)
   Genes: 1182664.3.549.peg

4. beta-Alanyl-N(pai)-methyl-L-histidine hydrolase (BAMHH)
   Anserine + H2O <-> 3-Methylhistidine + beta-alanine  (cytosol)
   Genes: WP_001540254.1

5. N-(D-1-carboxyethyl)-beta-alanine:NAD+ oxidoreductase(beta-alanine-forming) (CEBALAOR)
   beta-Alanopine + H2O + NAD+ <-> beta-alanine + H+ + NADH + Pyruvate  (cytosol)
   Genes: A1SM_RS21660 or WP_000624375.1

6. N-Acetyl-beta-alanine amidohydrolase (NABALAAH)
   H2O + N-Acetyl-beta-alanine <-> Acetate + beta-alanine  (cytosol)
   Genes: WP_000271154.1 or A1SM_RS14030 or WP_001298321.1

7. beta-Alanyl-CoA cmmonia-lyase (BACOAAL)
   beta-Alanyl-CoA <-> H+ + Ammonium + acryloyl-CoA(4-)  (cytosol)
   Genes: A1SM_RS00250 or WP_001230079.1

8. Beta-Aminopropion Aldehyde:NAD+ Oxidoreductase (BAMPPALDOX)
   beta-Aminopropion aldehyde + H2O + NAD+ -> beta-alanine + 2 H+ + NADH  (cytosol)
   Genes: (WP_000115979.1 or WP_000153502.1 or WP_001075694.1 or WP_001540054.1) or A1SM_RS10170